AGORA2 Alcaligenes faecalis subsp faecalis NCIB 8687: Reactions with no subsystem
Organism: Alcaligenes faecalis subsp faecalis NCIB 8687
27 reactions and 17 genes.

1. ATP synthase (four protons for one ATP), periplasmatic (ATPS4pp)
   ADP [cytosol] + 4 H+ [periplasm] + phosphate [cytosol] → ATP [cytosol] + H2O [cytosol] + 3 H+ [cytosol]

2. cytochrome oxidase bd (ubiquinol-8: 2 protons), periplasmatic (CYTBDpp)
   2 H+ [cytosol] + 0.5 O2 [cytosol] + Ubiquinol-8 [cytosol] → H2O [cytosol] + 2 H+ [periplasm] + Ubiquinone-8 [cytosol]

3. formate dehydrogenase (quinone-8: 2 protons), periplasmatic (FDH2pp)
   Formate [cytosol] + 3 H+ [cytosol] + Ubiquinone-8 [cytosol] → CO2 [cytosol] + 2 H+ [periplasm] + Ubiquinol-8 [cytosol]

4. FMNH2-dependent monooxygenase (FDMO), EC 1.14.14.5
   Reduced FMN + Isethionic acid + O2 → FMN + glycolaldehyde + H2O + H+ + Sulfite  (cytosol)
   Genes: g.24921.CDS.168

5. FMNH2-dependent monooxygenase (methanesulfonate) (FDMO2), EC 1.14.14.34, 1.14.14.5, 1.14.14.
   Reduced FMN + methanesulfonate + O2 → formaldehyde + FMN + H2O + H+ + Sulfite  (cytosol)
   Genes: g.24921.CDS.168

6. FMNH2-dependent monooxygenase (ethanesulfonate) (FDMO3)
   ethanesulfonate + Reduced FMN + O2 → Acetaldehyde + FMN + H2O + H+ + Sulfite  (cytosol)
   Genes: g.24921.CDS.168

7. FMNH2-dependent monooxygenase (butanesulfonate) (FDMO4), EC 1.14.14.5
   butanesulfonate + Reduced FMN + O2 → Butanal + FMN + H2O + H+ + Sulfite  (cytosol)
   Genes: g.24921.CDS.168

8. FMN-dependent monooxygenase (hexanesulfonate) (FDMO5)
   Reduced FMN + hexanesulfonate + O2 → FMN + H2O + H+ + hexanal + Sulfite  (cytosol)
   Genes: g.24921.CDS.168

9. FMNH2-dependent monooxygenase (sulfoacetate) (FDMO6)
   Reduced FMN + O2 + sulfoacetate → FMN + glyoxylate + H2O + H+ + Sulfite  (cytosol)
   Genes: g.24921.CDS.168

10. Fe2 NAD oxidoreductase (FE2DH)
   2 Fe2+ + H+ + NAD+ ⇌ 2 Fe3+ + NADH  (cytosol)
   Genes: g.24921.CDS.743

11. biomass411
   0.0030965 10-Formyltetrahydrofolate + 0.0030965 2-Demethylmenaquinone 8 + 0.0030965 5-Methyltetrahydrofolate + 0.0030965 acyl carrier protein + 0.025011 Peptidoglycan polymer (n subunits) + 0.0030965 Adenosylcobalamin + 0.42793 L-alanine + 0.0030965 S-Adenosyl-L-methionine + 0.2467 L-arginine + 0.20083 L-asparagine + 0.20083 L-aspartate + 40.1102 ATP + 0.0030965 calcium(2+) + 0.0030965 Chloride + 0.010648 cardiolipin (tetraoctadecanoyl, n-C18:0) + 0.010648 cardiolipin (14-methyl-hexadecanoyl, anteiso-C17) + 0.010648 cardiolipin (15-methyl-hexadecanoyl, iso-C17) + 0.0030965 CoA + 0.0030965 Co2+ + 0.025011 core oligosaccharide lipid A + 0.084104 CTP + 0.0030965 Cu2+ + 0.076146 L-cysteine + 0.013723 dATP + 0.018316 dCTP + 0.018316 dGTP + DNA replication + 0.02504 dTDP-L-rhamnose + 0.013723 dTTP + 0.0030965 FAD + 0.0030965 Fe2+ + 0.0030965 Fe3+ + 0.21909 L-glutamine + 0.21909 L-glutamate + 0.50987 Glycine + 0.0030965 Reduced glutathione + 0.13541 GTP + 35.5403 H2O + 0.079264 L-histidine + 0.2418 L-isoleucine + 0.0030965 potassium + 0.02504 KDO(2)-lipid IV(A) with laurate + 0.37539 L-leucine + 0.28544 L-lysine + 0.1278 L-methionine + 0.0030965 magnesium + 0.0030965 Mn2+ + 0.0030965 Menaquinone 8 + 0.0030965 NAD+ + 0.0030965 NADP+ + 0.010648 phosphatidylethanolamine (dioctadecanoyl, n-C18:0) + 0.010648 Phosphatidylethanolamine (14-methyl-hexadecanoyl, anteiso-C17) + 0.010648 Phosphatidylethanolamine (15-methyl-hexadecanoyl, iso-C17) + 0.010648 Phosphatidylglycerol (dioctadecanoyl, n-C18:0) + 0.010648 Phosphatidylglycerol (14-methyl-hexadecanoyl, anteiso-C17) + 0.010648 Phosphatidylglycerol (15-methyl-hexadecanoyl, iso-C17) + 0.15452 L-phenylalanine + 0.0030965 Protoheme + 0.18435 L-proline + Protein biosynthesis + 0.0030965 Putrescine + 0.0030965 Pyridoxal 5-phosphate + 0.0030965 Ubiquinone-8 + 0.0030965 Riboflavin + RNA transcription + 0.17946 L-serine + 0.0030965 Siroheme + 0.0030965 sulfate + 0.0030965 Spermidine + 0.0030965 5,6,7,8-Tetrahydrofolate + 0.0030965 Thiamine diphosphate + 0.21107 L-threonine + 0.047202 L-tryptophan + 0.12068 L-tyrosine + 0.025011 Undecaprenyl diphosphate + 0.090832 UTP + 0.35223 L-valine + 0.0030965 Zinc → 0.025011 Peptidoglycan polymer (n-1 subunits) + 40 ADP + 0.0030965 apoprotein + Produced biomass + 0.0030965 Cobinamide + 0.0030965 5,6-Dimethylbenzimidazole + 40 H+ + 39.9969 phosphate + 0.4846 Diphosphate  (cytosol)

12. flavin reductase (NAD) (FLVRx), EC 1.5.1.36, 1.5.1.41
   H+ + NADH + Riboflavin → NAD+ + Reduced riboflavin  (cytosol)
   Genes: g.24921.CDS.630

13. frdo (FRDO), EC 1.18.1.2
   Reduced ferredoxin + NADP+ → Oxidized ferredoxin + H+ + NADPH  (cytosol)
   Genes: g.24921.CDS.451

14. hydrogenase (ubiquinone-8: 2 protons), periplasmatic (HYD1pp)
   Hydrogen [cytosol] + 2 H+ [cytosol] + Ubiquinone-8 [cytosol] → 2 H+ [periplasm] + Ubiquinol-8 [cytosol]

15. NADH dehydrogenase (ubiquinone-8 ) (NADH5), EC 1.6.5.3
   H+ + NADH + Ubiquinone-8 → NAD+ + Ubiquinol-8  (cytosol)
   Genes: g.24921.CDS.215 or g.24921.CDS.430

16. NADH dehydrogenase (ubiquinone-8 & 3.5 protons), periplasmatic (NADH6pp)
   4.5 H+ [cytosol] + NADH [cytosol] + Ubiquinone-8 [cytosol] → 3.5 H+ [periplasm] + NAD+ [cytosol] + Ubiquinol-8 [cytosol]

17. NO-forming nitrite reductase, copper containing (Ubiquinol), periplasmatic (NO2rDuqpp)
   2 H+ [periplasm] + 2 Nitrite [periplasm] + Ubiquinol-8 [cytosol] → 2 H2O [periplasm] + 2 Nitric oxide [periplasm] + Ubiquinone-8 [cytosol]

18. cytochrome-c oxidase (2 protons) (CYO1b), EC 1.9.3.1
   2 Ferrocytochrome C + 2 H+ + 0.5 O2 → 2 Ferricytochrome c + H2O  (cytosol)
   Genes: ((g.24921.CDS.3519)) or ((g.24921.CDS.47)) or ((g.24921.CDS.3529)) or ((g.24921.CDS.1712 or g.24921.CDS.1990 or g.24921.CDS.243)) or ((g.24921.CDS.2344 or g.24921.CDS.146 or g.24921.CDS.1424)) or ((g.24921.CDS.3386))

19. Cytochrome c nitrite reductase (NTRIR5), EC 1.7.2.2
   6 Ferricytochrome c + 2 H2O + Ammonium ⇌ 6 Ferrocytochrome C + 8 H+ + Nitrite  (cytosol)
   Genes: g.24921.CDS.3325

20. cytochrome-c oxidase (H+/e- = 2), periplasmatic (CYOO3pp)
   2 Ferrocytochrome C [cytosol] + 6 H+ [cytosol] + 0.5 O2 [cytosol] → 2 Ferricytochrome c [cytosol] + H2O [cytosol] + 4 H+ [periplasm]

21. Cytochrome oxidase, proton pump (Menaquinol), periplasmatic (CYOmqpp)
   4 H+ [cytosol] + Menaquinol 8 [cytosol] + 0.5 O2 [cytosol] → H2O [cytosol] + 4 H+ [periplasm] + Menaquinone 8 [cytosol]

22. NADH dehydrogenase (menaquinone-8 & 0 protons) (NADH10), EC 1.6.5.3
   H+ + Menaquinone 8 + NADH → Menaquinol 8 + NAD+  (cytosol)
   Genes: g.24921.CDS.215 or g.24921.CDS.430

23. cytochrome oxidase bd (menaquinol-8: 2 protons), periplasmatic (CYTBD2pp)
   2 H+ [cytosol] + Menaquinol 8 [cytosol] + 0.5 O2 [cytosol] → H2O [cytosol] + 2 H+ [periplasm] + Menaquinone 8 [cytosol]

24. NO-forming nitrite reductase, copper containing (Menaquinol), periplasmatic (NO2rDmqpp)
   2 H+ [periplasm] + Menaquinol 8 [cytosol] + 2 Nitrite [periplasm] → 2 H2O [periplasm] + Menaquinone 8 [cytosol] + 2 Nitric oxide [periplasm]

25. Tetrathionate reductase (Menaquinol), periplasmatic (TTHrmqpp)
   Menaquinol 8 [cytosol] + Tetrathionate [periplasm] → 2 H+ [cytosol] + Menaquinone 8 [cytosol] + 2 thiosulfate(2-) [periplasm]

26. NADH dehydrogenase (demethylmenaquinone-8 & 0 protons) (NADH9), EC 1.6.5.3
   2-Demethylmenaquinone 8 + H+ + NADH → 2-Demethylmenaquinol 8 + NAD+  (cytosol)
   Genes: g.24921.CDS.430 or g.24921.CDS.215

27. Tetrathionate reductase (2-demethylmenaquinone), periplasmatic (TTHrdmqpp)
   2-Demethylmenaquinol 8 [cytosol] + Tetrathionate [periplasm] → 2-Demethylmenaquinone 8 [cytosol] + 2 H+ [cytosol] + 2 thiosulfate(2-) [periplasm]

Genes: g.24921.CDS.3519, g.24921.CDS.47, g.24921.CDS.3529, g.24921.CDS.1712, g.24921.CDS.1990, g.24921.CDS.243, g.24921.CDS.2344, g.24921.CDS.146, g.24921.CDS.1424, g.24921.CDS.3386, g.24921.CDS.168, g.24921.CDS.743, g.24921.CDS.630, g.24921.CDS.451, g.24921.CDS.215, g.24921.CDS.430, g.24921.CDS.3325